AGORA2 Streptococcus agalactiae STIR CD 27: Propanoate metabolism
Organism: Streptococcus agalactiae STIR CD 27
10 reactions and 18 genes.

- 2-Hydroxybutyrate + Nicotinamide adenine dinucleotide <-> 2-Oxobutanoate + proton + Nicotinamide adenine dinucleotide - reduced in the cytosol. 2-Hydroxybutyrate:NAD+ Oxidoreductase (EC 1.1.1.27), encoded by QOR44_RS04470 [WP_000127487.1] or SAG0131_RS116720 or SAG0131_RS114175 or WP_000197055.1.
- 2-Oxobutanoate + Coenzyme A -> Formate + Propanoyl-CoA in the cytosol. 2-Oxobutanoate formate lyase (EC 2.3.1.54), encoded by SAG0131_RS111520 or SAG0131_RS115175.
- choloyl-CoA(4-) + Propanoyl-CoA <-> 3alpha,7alpha,12alpha-trihydroxy-24-oxo-5beta-cholestan-26-oyl-CoA(4-) + Coenzyme A in the cytosol. Propanoyl-CoA:acetyl-CoA C-acyltransferase, encoded by QOR44_RS04850 [WP_000136502.1].
- hydrogenphosphate + Propanoyl-CoA -> Coenzyme A + Propanoyl phosphate in the cytosol. Phosphate acetyltransferase (EC 2.3.1.8), encoded by WP_032455489.1 or SAG0131_RS110940.
- ADP + Propanoyl phosphate <-> ATP + Propionate in the cytosol. Propionate kinase (EC 2.7.2.1), encoded by SAG0131_RS112550 or WP_000047534.1.
- (S)-methylmalonyl-CoA(5-) + Pyruvate <-> Oxaloacetate + Propanoyl-CoA in the cytosol. S 2 Methyl 3 oxopropanoyl CoA pyruvate carboxyltransferase, encoded by SAG0131_RS111150 or WP_001016473.1.
- Malonyl-CoA + Pyruvate <-> Acetyl-CoA + Oxaloacetate in the cytosol. Malonyl CoA pyruvate carboxytransferase, encoded by SAG0131_RS111150 or WP_001016473.1.
- Acetoacetate + ATP + Coenzyme A -> Acetoacetyl-CoA + AMP + Diphosphate in the cytosol. Acetoacetyl Coenzyme A:Acetate Coa-Transferase (EC 6.2.1.16), encoded by (QOR44_RS02590 [WP_000894050.1] or SAG0131_RS114460) and unknown gene.
- ATP + proton + Isobutyrate, 2-Methylpropanoate <-> 2-Methylpropanoyl phosphate + ADP in the cytosol. ATP:branched-chain-fatty-acid 1-phosphotransferase, encoded by QOR44_RS01920 [WP_000869695.1].
- Coenzyme A + 3-oxopropanoate + Nicotinamide adenine dinucleotide phosphate <-> proton + Malonyl-CoA + Nicotinamide adenine dinucleotide phosphate - reduced in the cytosol. 3-Oxopropanoate:NADP+ oxidoreductase (decarboxylating, CoA-acetylating), encoded by SAG0131_RS111115 or WP_000542450.1.